Fatty acid synthesis in Cutibacterium acnes C1
Subsystem of AGORA2 Cutibacterium acnes C1, a genome-scale metabolic model of Cutibacterium acnes C1, version 2.01. It holds 117 reactions and 10 genes.

1. 2-methylpropionyl-ACPmalonyl-[acyl-carrier-protein] C-acyltransferase (decarboxylating) (3OAS2M3), EC 2.3.1.41
   2-methylpropionyl-ACP,isobutyryl-ACP + proton + Malonyl-[acyl-carrier protein] -> 4-methyl-3-oxo-pentanoyl-ACP + acyl carrier protein + Carbon dioxide  (cytosol)
   Genes: PAC1_RS05070 and PAC1_RS05080
   MetaNetX MNXR47568

2. 4-methyl-3-oxo-pentanoyl-ACPNADP+ oxidoreductase (3OAR4M5), EC 1.1.1.100
   4-methyl-3-oxo-pentanoyl-ACP + proton + Nicotinamide adenine dinucleotide phosphate - reduced <-> 4-methyl-3-hydroxy-pentanoyl-ACP + Nicotinamide adenine dinucleotide phosphate  (cytosol)
   Genes: PAC1_RS07940 or PAC1_RS00760 or PAC1_RS09195
   MetaNetX MNXR27684

3. 3-methylbutanoyl-ACPmalonyl-[acyl-carrier-protein] C-acyltransferase (decarboxylating) (3OAS3M4), EC 2.3.1.41
   3-methylbutanoyl-ACP,isovaleryl-ACP + proton + Malonyl-[acyl-carrier protein] -> 5-methyl-3-oxo-hexanoyl-ACP + acyl carrier protein + Carbon dioxide  (cytosol)
   Genes: PAC1_RS05080 and PAC1_RS05070
   MetaNetX MNXR47561

4. 5-methyl-3-oxo-hexanoyl-ACPNADP+ oxidoreductase (3OAR5M6), EC 1.1.1.100
   5-methyl-3-oxo-hexanoyl-ACP + proton + Nicotinamide adenine dinucleotide phosphate - reduced <-> 5-methyl-3-hydroxy-hexanoyl-ACP + Nicotinamide adenine dinucleotide phosphate  (cytosol)
   Genes: PAC1_RS00760 or PAC1_RS09195 or PAC1_RS07940
   MetaNetX MNXR27659

5. 5-methyl-3-hydroxy-hexanoyl-ACP hydro-lyase (3HAD5M6), EC 4.2.1.59
   5-methyl-3-hydroxy-hexanoyl-ACP -> 5-methyl-trans-hex-2-enoyl-ACP + Water  (cytosol)
   MetaNetX MNXR27660

6. 5-methyl-trans-hex-2-enoyl-ACPNAD+ oxidoreductase (A-specific) (EAR5M6x), EC 1.3.1.9
   5-methyl-trans-hex-2-enoyl-ACP + proton + Nicotinamide adenine dinucleotide - reduced -> 5-methyl-hexanoyl-ACP + Nicotinamide adenine dinucleotide  (cytosol)
   Genes: PAC1_RS07935
   MetaNetX MNXR27713

7. 5-methyl-hexanoyl-ACPmalonyl-[acyl-carrier-protein] C-acyltransferase (decarboxylating) (3OAS5M6), EC 2.3.1.41
   5-methyl-hexanoyl-ACP + proton + Malonyl-[acyl-carrier protein] -> 7-methyl-3-oxo-octanoyl-ACP + acyl carrier protein + Carbon dioxide  (cytosol)
   Genes: PAC1_RS05080 and PAC1_RS05070
   MetaNetX MNXR47562

8. 7-methyl-3-oxo-octanoyl-ACPNADP+ oxidoreductase (3OAR7M8), EC 1.1.1.100
   7-methyl-3-oxo-octanoyl-ACP + proton + Nicotinamide adenine dinucleotide phosphate - reduced <-> 7-methyl-3-hydroxy-octanoyl-ACP + Nicotinamide adenine dinucleotide phosphate  (cytosol)
   Genes: PAC1_RS07940 or PAC1_RS09195 or PAC1_RS00760
   MetaNetX MNXR27663

9. 7-methyl-3-hydroxy-octanoyl-ACP hydro-lyase (3HAD7M8), EC 4.2.1.59
   7-methyl-3-hydroxy-octanoyl-ACP -> 7-methyl-trans-oct-2-enoyl-ACP + Water  (cytosol)
   MetaNetX MNXR27664

10. 7-methyl-trans-oct-2-enoyl-ACPNAD+ oxidoreductase (A-specific) (EAR7M8x), EC 1.3.1.9
   7-methyl-trans-oct-2-enoyl-ACP + proton + Nicotinamide adenine dinucleotide - reduced -> 7-methyl-octanoyl-ACP + Nicotinamide adenine dinucleotide  (cytosol)
   Genes: PAC1_RS07935
   MetaNetX MNXR27714

11. 7-methyl-octanoyl-ACPmalonyl-[acyl-carrier-protein] C-acyltransferase (decarboxylating) (3OAS7M8), EC 2.3.1.41
   7-methyl-octanoyl-ACP + proton + Malonyl-[acyl-carrier protein] -> 9-methyl-3-oxo-decanoyl-ACP + acyl carrier protein + Carbon dioxide  (cytosol)
   Genes: PAC1_RS05070 and PAC1_RS05080
   MetaNetX MNXR47563

12. 9-methyl-3-oxo-decanoyl-ACPNADP+ oxidoreductase (3OAR9M10), EC 1.1.1.100
   9-methyl-3-oxo-decanoyl-ACP + proton + Nicotinamide adenine dinucleotide phosphate - reduced <-> 9-methyl-3-hydroxy-decanoyl-ACP + Nicotinamide adenine dinucleotide phosphate  (cytosol)
   Genes: PAC1_RS00760 or PAC1_RS09195 or PAC1_RS07940
   MetaNetX MNXR27667

13. 9-methyl-3-hydroxy-decanoyl-ACP hydro-lyase (3HAD9M10), EC 4.2.1.59
   9-methyl-3-hydroxy-decanoyl-ACP -> 9-methyl-trans-dec-2-enoyl-ACP + Water  (cytosol)
   MetaNetX MNXR27668

14. 9-methyl-trans-dec-2-enoyl-ACPNAD+ oxidoreductase (A-specific) (EAR9M10x), EC 1.3.1.9
   9-methyl-trans-dec-2-enoyl-ACP + proton + Nicotinamide adenine dinucleotide - reduced -> 9-methyl-decanoyl-ACP + Nicotinamide adenine dinucleotide  (cytosol)
   Genes: PAC1_RS07935
   MetaNetX MNXR27715

15. 9-methyl-decanoyl-ACPmalonyl-[acyl-carrier-protein] C-acyltransferase (decarboxylating) (3OAS9M10), EC 2.3.1.41
   9-methyl-decanoyl-ACP + proton + Malonyl-[acyl-carrier protein] -> 11-methyl-3-oxo-dodecanoyl-ACP + acyl carrier protein + Carbon dioxide  (cytosol)
   Genes: PAC1_RS05080 and PAC1_RS05070
   MetaNetX MNXR47564

16. 11-methyl-3-oxo-dodecanoyl-ACPNADP+ oxidoreductase (3OAR11M12), EC 1.1.1.100
   11-methyl-3-oxo-dodecanoyl-ACP + proton + Nicotinamide adenine dinucleotide phosphate - reduced <-> 11-methyl-3-hydroxy-dodecanoyl-ACP + Nicotinamide adenine dinucleotide phosphate  (cytosol)
   Genes: PAC1_RS07940 or PAC1_RS09195 or PAC1_RS00760
   MetaNetX MNXR27671

17. 11-methyl-3-hydroxy-dodecanoyl-ACP hydro-lyase (3HAD11M12), EC 4.2.1.59
   11-methyl-3-hydroxy-dodecanoyl-ACP -> 11-methyl-trans-dodec-2-enoyl-ACP + Water  (cytosol)
   MetaNetX MNXR27672

18. 11-methyl-trans-dodec-2-enoyl-ACPNAD+ oxidoreductase (A-specific) (EAR11M12x), EC 1.3.1.9
   11-methyl-trans-dodec-2-enoyl-ACP + proton + Nicotinamide adenine dinucleotide - reduced -> 11-methyl-dodecanoyl-ACP + Nicotinamide adenine dinucleotide  (cytosol)
   Genes: PAC1_RS07935
   MetaNetX MNXR27716

19. 11-methyl-dodecanoyl-ACPmalonyl-[acyl-carrier-protein] C-acyltransferase (decarboxylating) (3OAS11M12), EC 2.3.1.41
   11-methyl-dodecanoyl-ACP + proton + Malonyl-[acyl-carrier protein] -> 13-methyl-3-oxo-tetra-decanoyl-ACP + acyl carrier protein + Carbon dioxide  (cytosol)
   Genes: PAC1_RS05080 and PAC1_RS05070
   MetaNetX MNXR47565

20. 13-methyl-3-oxo-tetra-decanoyl-ACPNADP+ oxidoreductase (3OAR13M14), EC 1.1.1.100
   13-methyl-3-oxo-tetra-decanoyl-ACP + proton + Nicotinamide adenine dinucleotide phosphate - reduced <-> 13-methyl-3-hydroxy-tetra-decanoyl-ACP + Nicotinamide adenine dinucleotide phosphate  (cytosol)
   Genes: PAC1_RS07940 or PAC1_RS00760 or PAC1_RS09195
   MetaNetX MNXR27675

21. 13-methyl-3-hydroxy-tetra-decanoyl-ACP hydro-lyase (3HAD13M14), EC 4.2.1.59
   13-methyl-3-hydroxy-tetra-decanoyl-ACP -> 13-methyl-trans-tetra-dec-2-enoyl-ACP + Water  (cytosol)
   MetaNetX MNXR27676

22. 13-methyl-trans-tetra-dec-2-enoyl-ACPNAD+ oxidoreductase (A-specific) (EAR13M14x), EC 1.3.1.9
   13-methyl-trans-tetra-dec-2-enoyl-ACP + proton + Nicotinamide adenine dinucleotide - reduced -> 13-methyl-tetra-decanoyl-ACP + Nicotinamide adenine dinucleotide  (cytosol)
   Genes: PAC1_RS07935
   MetaNetX MNXR27717

23. 13-methyl-tetra-decanoyl-ACPmalonyl-[acyl-carrier-protein] C-acyltransferase (decarboxylating) (3OAS13M14), EC 2.3.1.41
   13-methyl-tetra-decanoyl-ACP + proton + Malonyl-[acyl-carrier protein] -> 15-methyl-3-oxo-hexa-decanoyl-ACP + acyl carrier protein + Carbon dioxide  (cytosol)
   Genes: PAC1_RS05080 and PAC1_RS05070
   MetaNetX MNXR47566

24. 15-methyl-3-oxo-hexa-decanoyl-ACPNADP+ oxidoreductase (3OAR15M16), EC 1.1.1.100
   15-methyl-3-oxo-hexa-decanoyl-ACP + proton + Nicotinamide adenine dinucleotide phosphate - reduced <-> 15-methyl-3-hydroxy-hexa-decanoyl-ACP + Nicotinamide adenine dinucleotide phosphate  (cytosol)
   Genes: PAC1_RS07940 or PAC1_RS00760 or PAC1_RS09195
   MetaNetX MNXR27679

25. 15-methyl-3-hydroxy-hexa-decanoyl-ACP hydro-lyase (3HAD15M16), EC 4.2.1.59
   15-methyl-3-hydroxy-hexa-decanoyl-ACP -> 15-methyl-trans-hexa-dec-2-enoyl-ACP + Water  (cytosol)
   MetaNetX MNXR27680

26. 15-methyl-trans-hexa-dec-2-enoyl-ACPNAD+ oxidoreductase (A-specific) (EAR15M16x), EC 1.3.1.9
   15-methyl-trans-hexa-dec-2-enoyl-ACP + proton + Nicotinamide adenine dinucleotide - reduced -> 15-methyl-hexa-decanoyl-ACP + Nicotinamide adenine dinucleotide  (cytosol)
   Genes: PAC1_RS07935
   MetaNetX MNXR27718

27. 4-methyl-3-oxo-hexanoyl-ACPmalonyl-[acyl-carrier-protein] C-acyltransferase (decarboxylating) (3OAS4M3O6), EC 2.3.1.41
   2-methylbutanoyl-ACP,2-methylbutyryl-ACP + proton + Malonyl-[acyl-carrier protein] -> 4-methyl-3-oxo-hexanoyl-ACP + acyl carrier protein + Carbon dioxide  (cytosol)
   Genes: PAC1_RS05070 and PAC1_RS05080
   MetaNetX MNXR47554

28. 4-methyl-3-oxo-hexanoyl-ACPNADP+ oxidoreductase (3OAR4M6), EC 1.1.1.100
   4-methyl-3-oxo-hexanoyl-ACP + proton + Nicotinamide adenine dinucleotide phosphate - reduced <-> 4-methyl-3-hydroxy-hexanoyl-ACP + Nicotinamide adenine dinucleotide phosphate  (cytosol)
   Genes: PAC1_RS00760 or PAC1_RS09195 or PAC1_RS07940
   MetaNetX MNXR27634

29. 4-methyl-3-hydroxy-hexanoyl-ACP hydro-lyase (3HAD4M6), EC 4.2.1.59
   4-methyl-3-hydroxy-hexanoyl-ACP -> 4-methyl-trans-hex-2-enoyl-ACP + Water  (cytosol)
   MetaNetX MNXR27635

30. 4-methyl-trans-hex-2-enoyl-ACPNAD+ oxidoreductase (A-specific) (EAR4M6x), EC 1.3.1.9
   4-methyl-trans-hex-2-enoyl-ACP + proton + Nicotinamide adenine dinucleotide - reduced -> 4-methyl-hexanoyl-ACP + Nicotinamide adenine dinucleotide  (cytosol)
   Genes: PAC1_RS07935
   MetaNetX MNXR27707

31. 4-methyl-hexanoyl-ACPmalonyl-[acyl-carrier-protein] C-acyltransferase (decarboxylating) (3OAS4M6), EC 2.3.1.41
   4-methyl-hexanoyl-ACP + proton + Malonyl-[acyl-carrier protein] -> 6-methyl-3-oxo-octanoyl-ACP + acyl carrier protein + Carbon dioxide  (cytosol)
   Genes: PAC1_RS05080 and PAC1_RS05070
   MetaNetX MNXR47555

32. 6-methyl-3-oxo-octanoyl-ACPNADP+ oxidoreductase (3OAR6M8), EC 1.1.1.100
   6-methyl-3-oxo-octanoyl-ACP + proton + Nicotinamide adenine dinucleotide phosphate - reduced <-> 6-methyl-3-hydroxy-octanoyl-ACP + Nicotinamide adenine dinucleotide phosphate  (cytosol)
   Genes: PAC1_RS07940 or PAC1_RS00760 or PAC1_RS09195
   MetaNetX MNXR27638

33. 6-methyl-3-hydroxy-octanoyl-ACP hydro-lyase (3HAD6M8), EC 4.2.1.59
   6-methyl-3-hydroxy-octanoyl-ACP -> 6-methyl-trans-oct-2-enoyl-ACP + Water  (cytosol)
   MetaNetX MNXR27639

34. 6-methyl-trans-oct-2-enoyl-ACPNAD+ oxidoreductase (A-specific) (EAR6M8x), EC 1.3.1.9
   6-methyl-trans-oct-2-enoyl-ACP + proton + Nicotinamide adenine dinucleotide - reduced -> 6-methyl-octanoyl-ACP + Nicotinamide adenine dinucleotide  (cytosol)
   Genes: PAC1_RS07935
   MetaNetX MNXR27708

35. 6-methyl-octanoyl-ACPmalonyl-[acyl-carrier-protein] C-acyltransferase (decarboxylating) (3OAS6M8), EC 2.3.1.41
   6-methyl-octanoyl-ACP + proton + Malonyl-[acyl-carrier protein] -> 8-methyl-3-oxo-decanoyl-ACP + acyl carrier protein + Carbon dioxide  (cytosol)
   Genes: PAC1_RS05070 and PAC1_RS05080
   MetaNetX MNXR47556

36. 8-methyl-3-oxo-decanoyl-ACPNADP+ oxidoreductase (3OAR8M10), EC 1.1.1.100
   8-methyl-3-oxo-decanoyl-ACP + proton + Nicotinamide adenine dinucleotide phosphate - reduced <-> 8-methyl-3-hydroxy-decanoyl-ACP + Nicotinamide adenine dinucleotide phosphate  (cytosol)
   Genes: PAC1_RS07940 or PAC1_RS00760 or PAC1_RS09195
   MetaNetX MNXR27642

37. 8-methyl-3-hydroxy-decanoyl-ACP hydro-lyase (3HAD8M10), EC 4.2.1.59
   8-methyl-3-hydroxy-decanoyl-ACP -> 8-methyl-trans-dec-2-enoyl-ACP + Water  (cytosol)
   MetaNetX MNXR27643

38. 8-methyl-trans-dec-2-enoyl-ACPNAD+ oxidoreductase (A-specific) (EAR8M10x), EC 1.3.1.9
   8-methyl-trans-dec-2-enoyl-ACP + proton + Nicotinamide adenine dinucleotide - reduced -> 8-methyl-decanoyl-ACP + Nicotinamide adenine dinucleotide  (cytosol)
   Genes: PAC1_RS07935
   MetaNetX MNXR27709

39. 8-methyl-decanoyl-ACPmalonyl-[acyl-carrier-protein] C-acyltransferase (decarboxylating) (3OAS8M10), EC 2.3.1.41
   8-methyl-decanoyl-ACP + proton + Malonyl-[acyl-carrier protein] -> 10-methyl-3-oxo-dodecanoyl-ACP + acyl carrier protein + Carbon dioxide  (cytosol)
   Genes: PAC1_RS05080 and PAC1_RS05070
   MetaNetX MNXR47557

40. 10-methyl-3-oxo-dodecanoyl-ACPNADP+ oxidoreductase (3OAR10M12), EC 1.1.1.100
   10-methyl-3-oxo-dodecanoyl-ACP + proton + Nicotinamide adenine dinucleotide phosphate - reduced <-> 10-methyl-3-hydroxy-dodecanoyl-ACP + Nicotinamide adenine dinucleotide phosphate  (cytosol)
   Genes: PAC1_RS07940 or PAC1_RS00760 or PAC1_RS09195
   MetaNetX MNXR27646

41. 10-methyl-3-hydroxy-dodecanoyl-ACP hydro-lyase (3HAD10M12), EC 4.2.1.59
   10-methyl-3-hydroxy-dodecanoyl-ACP -> 10-methyl-trans-dodec-2-enoyl-ACP + Water  (cytosol)
   MetaNetX MNXR27647

42. 10-methyl-trans-dodec-2-enoyl-ACPNAD+ oxidoreductase (A-specific) (EAR10M12x), EC 1.3.1.9
   10-methyl-trans-dodec-2-enoyl-ACP + proton + Nicotinamide adenine dinucleotide - reduced -> 10-methyl-dodecanoyl-ACP + Nicotinamide adenine dinucleotide  (cytosol)
   Genes: PAC1_RS07935
   MetaNetX MNXR27710

43. 10-methyl-dodecanoyl-ACPmalonyl-[acyl-carrier-protein] C-acyltransferase (decarboxylating) (3OAS10M12), EC 2.3.1.41
   10-methyl-dodecanoyl-ACP + proton + Malonyl-[acyl-carrier protein] -> 12-methyl-3-oxo-tetra-decanoyl-ACP + acyl carrier protein + Carbon dioxide  (cytosol)
   Genes: PAC1_RS05080 and PAC1_RS05070
   MetaNetX MNXR47558

44. 12-methyl-3-oxo-tetra-decanoyl-ACPNADP+ oxidoreductase (3OAR12M14), EC 1.1.1.100
   12-methyl-3-oxo-tetra-decanoyl-ACP + proton + Nicotinamide adenine dinucleotide phosphate - reduced <-> 12-methyl-3-hydroxy-tetra-decanoyl-ACP + Nicotinamide adenine dinucleotide phosphate  (cytosol)
   Genes: PAC1_RS07940 or PAC1_RS09195 or PAC1_RS00760
   MetaNetX MNXR27650

45. 12-methyl-3-hydroxy-tetra-decanoyl-ACP hydro-lyase (3HAD12M14), EC 4.2.1.59
   12-methyl-3-hydroxy-tetra-decanoyl-ACP -> 12-methyl-trans-tetra-dec-2-enoyl-ACP + Water  (cytosol)
   MetaNetX MNXR27651

46. 12-methyl-trans-tetra-dec-2-enoyl-ACPNAD+ oxidoreductase (A-specific) (EAR12M14x), EC 1.3.1.9
   12-methyl-trans-tetra-dec-2-enoyl-ACP + proton + Nicotinamide adenine dinucleotide - reduced -> 12-methyl-tetra-decanoyl-ACP + Nicotinamide adenine dinucleotide  (cytosol)
   Genes: PAC1_RS07935
   MetaNetX MNXR27711

47. 12-methyl-tetra-decanoyl-ACPmalonyl-[acyl-carrier-protein] C-acyltransferase (decarboxylating) (3OAS12M14), EC 2.3.1.41
   12-methyl-tetra-decanoyl-ACP + proton + Malonyl-[acyl-carrier protein] -> 14-methyl-3-oxo-hexa-decanoyl-ACP + acyl carrier protein + Carbon dioxide  (cytosol)
   Genes: PAC1_RS05070 and PAC1_RS05080
   MetaNetX MNXR47559

48. 14-methyl-3-oxo-hexa-decanoyl-ACPNADP+ oxidoreductase (3OAR14M16), EC 1.1.1.100
   14-methyl-3-oxo-hexa-decanoyl-ACP + proton + Nicotinamide adenine dinucleotide phosphate - reduced <-> 14-methyl-3-hydroxy-hexa-decanoyl-ACP + Nicotinamide adenine dinucleotide phosphate  (cytosol)
   Genes: PAC1_RS09195 or PAC1_RS00760 or PAC1_RS07940
   MetaNetX MNXR27654

49. 14-methyl-3-hydroxy-hexa-decanoyl-ACP hydro-lyase (3HAD14M16), EC 4.2.1.59
   14-methyl-3-hydroxy-hexa-decanoyl-ACP -> 14-methyl-trans-hexa-dec-2-enoyl-ACP + Water  (cytosol)
   MetaNetX MNXR27655

50. 14-methyl-trans-hexa-dec-2-enoyl-ACPNAD+ oxidoreductase (A-specific) (EAR14M16x), EC 1.3.1.9
   14-methyl-trans-hexa-dec-2-enoyl-ACP + proton + Nicotinamide adenine dinucleotide - reduced -> 14-methyl-hexa-decanoyl-ACP + Nicotinamide adenine dinucleotide  (cytosol)
   Genes: PAC1_RS07935
   MetaNetX MNXR27712

51. 10-methyl-trans-undec-2-enoyl-ACPNAD+ oxidoreductase (A-specific) (EAR10M11x), EC 1.3.1.9
   10-methyl-trans-undec-2-enoyl-ACP + proton + Nicotinamide adenine dinucleotide - reduced -> 10-methyl-undecanoyl-ACP + Nicotinamide adenine dinucleotide  (cytosol)
   Genes: PAC1_RS07935
   MetaNetX MNXR27722

52. 10-methyl-undecanoyl-ACPmalonyl-[acyl-carrier-protein] C-acyltransferase (decarboxylating) (3OAS10M11), EC 2.3.1.41
   10-methyl-undecanoyl-ACP + proton + Malonyl-[acyl-carrier protein] -> 12-methyl-3-oxo-tridecanoyl-ACP + acyl carrier protein + Carbon dioxide  (cytosol)
   Genes: PAC1_RS05070 and PAC1_RS05080
   MetaNetX MNXR47572

53. 12-methyl-3-oxo-tridecanoyl-ACPNADP+ oxidoreductase (3OAR12M13), EC 1.1.1.100
   12-methyl-3-oxo-tridecanoyl-ACP + proton + Nicotinamide adenine dinucleotide phosphate - reduced <-> 12-methyl-3-hydroxy-tridecanoyl-ACP + Nicotinamide adenine dinucleotide phosphate  (cytosol)
   Genes: PAC1_RS09195 or PAC1_RS00760 or PAC1_RS07940
   MetaNetX MNXR27700

54. 12-methyl-trans-tridec-2-enoyl-ACPNAD+ oxidoreductase (A-specific) (EAR12M13x), EC 1.3.1.9
   12-methyl-trans-tridec-2-enoyl-ACP + proton + Nicotinamide adenine dinucleotide - reduced -> 12-methyl-tridecanoyl-ACP + Nicotinamide adenine dinucleotide  (cytosol)
   Genes: PAC1_RS07935
   MetaNetX MNXR27723

55. 12-methyl-tridecanoyl-ACPmalonyl-[acyl-carrier-protein] C-acyltransferase (decarboxylating) (3OAS12M13), EC 2.3.1.41
   12-methyl-tridecanoyl-ACP + proton + Malonyl-[acyl-carrier protein] -> 14-methyl-3-oxo-pentadecanoyl-ACP + acyl carrier protein + Carbon dioxide  (cytosol)
   Genes: PAC1_RS05080 and PAC1_RS05070
   MetaNetX MNXR47573

56. 14-methyl-3-oxo-pentadecanoyl-ACPNADP+ oxidoreductase (3OAR14M15), EC 1.1.1.100
   14-methyl-3-oxo-pentadecanoyl-ACP + proton + Nicotinamide adenine dinucleotide phosphate - reduced <-> 14-methyl-3-hydroxy-pentadecanoyl-ACP + Nicotinamide adenine dinucleotide phosphate  (cytosol)
   Genes: PAC1_RS07940 or PAC1_RS09195 or PAC1_RS00760
   MetaNetX MNXR27704

57. 14-methyl-trans-pentadec-2-enoyl-ACPNAD+ oxidoreductase (A-specific) (EAR14M15x), EC 1.3.1.9
   14-methyl-trans-pentadec-2-enoyl-ACP + proton + Nicotinamide adenine dinucleotide - reduced -> 14-methyl-pentadecanoyl-ACP + Nicotinamide adenine dinucleotide  (cytosol)
   Genes: PAC1_RS07935
   MetaNetX MNXR27724

58. 4-methyl-trans-pent-2-enoyl-ACPNAD+ oxidoreductase (A-specific) (EAR4M5x), EC 1.3.1.9
   4-methyl-trans-pent-2-enoyl-ACP + proton + Nicotinamide adenine dinucleotide - reduced -> 4-methyl-pentanoyl-ACP + Nicotinamide adenine dinucleotide  (cytosol)
   Genes: PAC1_RS07935
   MetaNetX MNXR27719

59. 4-methyl-pentanoyl-ACPmalonyl-[acyl-carrier-protein] C-acyltransferase (decarboxylating) (3OAS4M5), EC 2.3.1.41
   4-methyl-pentanoyl-ACP + proton + Malonyl-[acyl-carrier protein] -> 6-methyl-3-oxo-heptanoyl-ACP + acyl carrier protein + Carbon dioxide  (cytosol)
   Genes: PAC1_RS05070 and PAC1_RS05080
   MetaNetX MNXR47569

60. 6-methyl-3-oxo-heptanoyl-ACPNADP+ oxidoreductase (3OAR6M7), EC 1.1.1.100
   6-methyl-3-oxo-heptanoyl-ACP + proton + Nicotinamide adenine dinucleotide phosphate - reduced <-> 6-methyl-3-hydroxy-heptanoyl-ACP + Nicotinamide adenine dinucleotide phosphate  (cytosol)
   Genes: PAC1_RS07940 or PAC1_RS09195 or PAC1_RS00760
   MetaNetX MNXR27688

61. 6-methyl-trans-hept-2-enoyl-ACPNAD+ oxidoreductase (A-specific) (EAR6M7x), EC 1.3.1.9
   6-methyl-trans-hept-2-enoyl-ACP + proton + Nicotinamide adenine dinucleotide - reduced -> 6-methyl-heptanoyl-ACP + Nicotinamide adenine dinucleotide  (cytosol)
   Genes: PAC1_RS07935
   MetaNetX MNXR27720

62. 6-methyl-heptanoyl-ACPmalonyl-[acyl-carrier-protein] C-acyltransferase (decarboxylating) (3OAS6M7), EC 2.3.1.41
   6-methyl-heptanoyl-ACP + proton + Malonyl-[acyl-carrier protein] -> 8-methyl-3-oxo-nonanoyl-ACP + acyl carrier protein + Carbon dioxide  (cytosol)
   Genes: PAC1_RS05070 and PAC1_RS05080
   MetaNetX MNXR47570

63. 8-methyl-3-oxo-nonanoyl-ACPNADP+ oxidoreductase (3OAR8M9), EC 1.1.1.100
   8-methyl-3-oxo-nonanoyl-ACP + proton + Nicotinamide adenine dinucleotide phosphate - reduced <-> 8-methyl-3-hydroxy-nonanoyl-ACP + Nicotinamide adenine dinucleotide phosphate  (cytosol)
   Genes: PAC1_RS07940 or PAC1_RS09195 or PAC1_RS00760
   MetaNetX MNXR27692

64. 8-methyl-trans-non-2-enoyl-ACPNAD+ oxidoreductase (A-specific) (EAR8M9x), EC 1.3.1.9
   8-methyl-trans-non-2-enoyl-ACP + proton + Nicotinamide adenine dinucleotide - reduced -> 8-methyl-nonanoyl-ACP + Nicotinamide adenine dinucleotide  (cytosol)
   Genes: PAC1_RS07935
   MetaNetX MNXR27721

65. 8-methyl-nonanoyl-ACPmalonyl-[acyl-carrier-protein] C-acyltransferase (decarboxylating) (3OAS8M9), EC 2.3.1.41
   8-methyl-nonanoyl-ACP + proton + Malonyl-[acyl-carrier protein] -> 10-methyl-3-oxo-undecanoyl-ACP + acyl carrier protein + Carbon dioxide  (cytosol)
   Genes: PAC1_RS05080 and PAC1_RS05070
   MetaNetX MNXR47571

66. 10-methyl-3-oxo-undecanoyl-ACPNADP+ oxidoreductase (3OAR10M11), EC 1.1.1.100
   10-methyl-3-oxo-undecanoyl-ACP + proton + Nicotinamide adenine dinucleotide phosphate - reduced <-> 10-methyl-3-hydroxy-undecanoyl-ACP + Nicotinamide adenine dinucleotide phosphate  (cytosol)
   Genes: PAC1_RS07940 or PAC1_RS09195 or PAC1_RS00760
   MetaNetX MNXR27696

67. 3-hydroxyacyl-CoA dehydratase (3-hydroxybutanoyl-CoA) (ECOAH1), EC 4.2.1.17
   (S)-3-hydroxybutanoyl-CoA(4-) <-> crotonoyl-CoA(4-) + Water  (cytosol)
   Genes: WP_002515985.1
   MetaNetX MNXR1863

68. 3-hydroxyacyl-CoA dehydratase (3-hydroxyisobutyryl-CoA) (ECOAH12), EC 4.2.1.17
   2-Methylprop-2-enoyl-CoA + Water -> (S)-3-Hydroxyisobutyryl-CoA  (cytosol)
   Genes: WP_002515985.1
   MetaNetX MNXR32870

69. 3-hydroxyacyl-CoA dehydratase (3-hydroxyoctanoyl-CoA) (ECOAH3), EC 4.2.1.17
   (S)-3-Hydroxyoctanoyl-CoA <-> Water + trans-Oct-2-enoyl-CoA  (cytosol)
   Genes: WP_002515985.1
   MetaNetX MNXR1867

70. 3-hydroxyacyl-CoA dehydratase (3-hydroxydecanoyl-CoA) (ECOAH4), EC 4.2.1.17
   (S)-3-Hydroxydecanoyl-CoA <-> trans-Dec-2-enoyl-CoA + Water  (cytosol)
   Genes: WP_002515985.1
   MetaNetX MNXR1868

71. 3-hydroxyacyl-CoA dehydratase (3-hydroxydodecanoyl-CoA) (ECOAH5), EC 4.2.1.17
   (S)-3-Hydroxydodecanoyl-CoA <-> trans-Dodec-2-enoyl-CoA + Water  (cytosol)
   Genes: WP_002515985.1
   MetaNetX MNXR1869

72. 3-hydroxyacyl-CoA dehydratase (3-hydroxytetradecanoyl-CoA) (ECOAH6), EC 4.2.1.17
   (S)-3-Hydroxytetradecanoyl-CoA <-> Water + trans-Tetradec-2-enoyl-CoA  (cytosol)
   Genes: WP_002515985.1
   MetaNetX MNXR1870

73. 3-hydroxyacyl-CoA dehydratase (3-hydroxyhexadecanoyl-CoA) (ECOAH7), EC 4.2.1.17
   (S)-3-Hydroxyhexadecanoyl-CoA <-> Water + trans-Hexadec-2-enoyl-CoA  (cytosol)
   Genes: WP_002515985.1
   MetaNetX MNXR1871

74. 2-Methylprop-2-enoyl-CoA (2-Methylbut-2-enoyl-CoA) (ECOAH9), EC 4.2.1.17
   2-methylcrotonoyl-CoA(4-) + Water <-> (2S,3S)-3-hydroxy-2-methylbutanoyl-CoA(4-)  (cytosol)
   Genes: WP_002515985.1
   MetaNetX MNXR1873

75. Fatty-Acid- Coenzyme A Ligase (Tetradecanoate) (FACOAL140i), EC 6.2.1.3
   ATP + Coenzyme A + tetradecanoate (n-C14:0) -> AMP + Diphosphate + Tetradecanoyl-CoA (n-C14:0CoA)  (cytosol)
   Genes: PAC1_RS08760 or PAC1_RS11295 or PAC1_RS08280

76. C160 Fatty Acid Activation (FACOAL160i), EC 6.2.1.3
   ATP + Coenzyme A + Hexadecanoate (n-C16:0) -> AMP + Palmitoyl-CoA (n-C16:0CoA) + Diphosphate  (cytosol)
   Genes: PAC1_RS08280 or PAC1_RS08760 or PAC1_RS11295

77. Fatty-Acid- Coenzyme A Ligase (Hexadecenoate) (FACOAL161)
   ATP + Coenzyme A + Hexadecenoate (n-C16:1) <-> AMP + Hexadecenoyl-CoA (n-C16:1CoA) + Diphosphate  (cytosol)
   Genes: PAC1_RS08760 or PAC1_RS11295 or PAC1_RS08280
   MetaNetX MNXR99156

78. C180 Fatty Acid Activation (FACOAL180i), EC 6.2.1.3
   ATP + Coenzyme A + octadecanoate (n-C18:0) -> AMP + Diphosphate + Stearoyl-CoA (n-C18:0CoA)  (cytosol)
   Genes: PAC1_RS11295 or PAC1_RS08760 or PAC1_RS08280

79. C181 Fatty Acid Activation (FACOAL181i), EC 6.2.1.3
   ATP + Coenzyme A + octadecenoate (n-C18:1) -> AMP + Octadecenoyl-CoA (n-C18:1CoA) + Diphosphate  (cytosol)
   Genes: PAC1_RS08280 or PAC1_RS08760 or PAC1_RS11295

80. fatty-acid--CoA ligase (ANTEISO15) (FACOALAI15), EC 6.2.1.3
   ATP + Coenzyme A + Fatty acid (Anteiso-C15:0) <-> fa4coa,Anteiso-C15:0 CoA Anteisopentadecanoyl-CoA + AMP + Diphosphate  (cytosol)
   Genes: PAC1_RS08280 or PAC1_RS08760 or PAC1_RS11295
   MetaNetX MNXR27602

81. fatty-acid--CoA ligase (ANTEISO17) (FACOALAI17), EC 6.2.1.3
   ATP + Coenzyme A + Fatty acid (Anteiso-C17:0) <-> fa12coa,Anteiso-C17:0 CoA Anteisoheptadecanoyl-CoA + AMP + Diphosphate  (cytosol)
   Genes: PAC1_RS08760 or PAC1_RS11295 or PAC1_RS08280
   MetaNetX MNXR27605

82. fatty-acid--CoA ligase (ISO14) (FACOALI14), EC 6.2.1.3
   ATP + Coenzyme A + Fatty acid (Iso-C14:0) <-> AMP + fa1coa,Iso-C14:0 CoA Isotetradecanoyl-CoA + Diphosphate  (cytosol)
   Genes: PAC1_RS08280 or PAC1_RS08760 or PAC1_RS11295
   MetaNetX MNXR27601

83. fatty-acid--CoA ligase (ISO15) (FACOALI15), EC 6.2.1.3
   ATP + Coenzyme A + Fatty acid (Iso-C15:0) <-> AMP + fa3coa,Iso-C15:0 CoA Isopentadecanoyl-CoA + Diphosphate  (cytosol)
   Genes: PAC1_RS08280 or PAC1_RS08760 or PAC1_RS11295
   MetaNetX MNXR27603

84. fatty-acid--CoA ligase (ISO16) (FACOALI16), EC 6.2.1.3
   ATP + Coenzyme A + Fatty acid (iso-C16:0) <-> AMP + fa6coa,Iso-C16:0 CoA Isohexadecanoyl-CoA + Diphosphate  (cytosol)
   Genes: PAC1_RS11295 or PAC1_RS08760 or PAC1_RS08280
   MetaNetX MNXR27604

85. fatty-acid--CoA ligase (ISO17) (FACOALI17), EC 6.2.1.3
   ATP + Coenzyme A + Fatty acid (Iso-C17:0) <-> AMP + fa11coa, Iso-C17:0 CoA Isoheptadecanoyl-CoA + Diphosphate  (cytosol)
   Genes: PAC1_RS08280 or PAC1_RS11295 or PAC1_RS08760
   MetaNetX MNXR27606

86. beta-ketoacyl-ACP synthase (KAS14), EC 2.3.1.41
   Acetyl-ACP + proton + Malonyl-[acyl-carrier protein] -> acyl carrier protein + Acetoacetyl-ACP + Carbon dioxide  (cytosol)
   Genes: PAC1_RS05080 and PAC1_RS05070
   MetaNetX MNXR83172

87. 3-oxoacyl-[acyl-carrier-protein] reductase (n-C4:0) (3OAR40), EC 1.1.1.100
   Acetoacetyl-ACP + proton + Nicotinamide adenine dinucleotide phosphate - reduced <-> (3R)-3-Hydroxyacyl-[acyl-carrier protein] + Nicotinamide adenine dinucleotide phosphate  (cytosol)
   Genes: PAC1_RS07940 or PAC1_RS00760 or PAC1_RS09195
   MetaNetX MNXR74285

88. 3-hydroxyacyl-[acyl-carrier-protein] dehydratase (n-C4:0) (3HAD40), EC 4.2.1.59
   (3R)-3-Hydroxyacyl-[acyl-carrier protein] -> But-2-enoyl-[acyl-carrier protein] + Water  (cytosol)
   MetaNetX MNXR71008

89. enoyl-[acyl-carrier-protein] reductase (NADH) (n-C4:0) (EAR40x), EC 1.3.1.9
   But-2-enoyl-[acyl-carrier protein] + proton + Nicotinamide adenine dinucleotide - reduced -> Butyryl-ACP (n-C4:0ACP) + Nicotinamide adenine dinucleotide  (cytosol)
   Genes: PAC1_RS07935

90. 3-oxoacyl-[acyl-carrier-protein] synthase (n-C6:0) (3OAS60), EC 2.3.1.41
   Butyryl-ACP (n-C4:0ACP) + proton + Malonyl-[acyl-carrier protein] -> 3-Oxohexanoyl-[acyl-carrier protein] + acyl carrier protein + Carbon dioxide  (cytosol)
   Genes: PAC1_RS05070 and PAC1_RS05080
   MetaNetX MNXR81385

91. 3-oxoacyl-[acyl-carrier-protein] reductase (n-C6:0) (3OAR60), EC 1.1.1.100
   3-Oxohexanoyl-[acyl-carrier protein] + proton + Nicotinamide adenine dinucleotide phosphate - reduced <-> (R)-3-Hydroxyhexanoyl-[acyl-carrier protein] + Nicotinamide adenine dinucleotide phosphate  (cytosol)
   Genes: PAC1_RS07940 or PAC1_RS09195 or PAC1_RS00760
   MetaNetX MNXR68190

92. 3-hydroxyacyl-[acyl-carrier-protein] dehydratase (n-C6:0) (3HAD60), EC 4.2.1.59
   (R)-3-Hydroxyhexanoyl-[acyl-carrier protein] -> Water + trans-Hex-2-enoyl-[acyl-carrier protein]  (cytosol)
   MetaNetX MNXR68177

93. enoyl-[acyl-carrier-protein] reductase (NADH) (n-C6:0) (EAR60x), EC 1.3.1.9
   proton + Nicotinamide adenine dinucleotide - reduced + trans-Hex-2-enoyl-[acyl-carrier protein] -> Hexanoyl-ACP (n-C6:0ACP) + Nicotinamide adenine dinucleotide  (cytosol)
   Genes: PAC1_RS07935
   MetaNetX MNXR68780

94. 3-oxoacyl-[acyl-carrier-protein] synthase (n-C8:0) (3OAS80), EC 2.3.1.41
   proton + Hexanoyl-ACP (n-C6:0ACP) + Malonyl-[acyl-carrier protein] -> 3-Oxooctanoyl-[acyl-carrier protein] + acyl carrier protein + Carbon dioxide  (cytosol)
   Genes: PAC1_RS05070 and PAC1_RS05080
   MetaNetX MNXR81386

95. 3-oxoacyl-[acyl-carrier-protein] reductase (n-C8:0) (3OAR80), EC 1.1.1.100
   3-Oxooctanoyl-[acyl-carrier protein] + proton + Nicotinamide adenine dinucleotide phosphate - reduced <-> (R)-3-Hydroxyoctanoyl-[acyl-carrier protein] + Nicotinamide adenine dinucleotide phosphate  (cytosol)
   Genes: PAC1_RS09195 or PAC1_RS00760 or PAC1_RS07940
   MetaNetX MNXR68191

96. 3-hydroxyacyl-[acyl-carrier-protein] dehydratase (n-C8:0) (3HAD80), EC 4.2.1.59
   (R)-3-Hydroxyoctanoyl-[acyl-carrier protein] -> Water + trans-Oct-2-enoyl-[acyl-carrier protein]  (cytosol)
   MetaNetX MNXR68178

97. enoyl-[acyl-carrier-protein] reductase (NADH) (n-C8:0) (EAR80x), EC 1.3.1.9
   proton + Nicotinamide adenine dinucleotide - reduced + trans-Oct-2-enoyl-[acyl-carrier protein] -> Nicotinamide adenine dinucleotide + Octanoyl-ACP (n-C8:0ACP)  (cytosol)
   Genes: PAC1_RS07935
   MetaNetX MNXR68782

98. 3-oxoacyl-[acyl-carrier-protein] synthase (n-C10:0) (3OAS100), EC 2.3.1.41
   proton + Malonyl-[acyl-carrier protein] + Octanoyl-ACP (n-C8:0ACP) -> 3-Oxodecanoyl-[acyl-carrier protein] + acyl carrier protein + Carbon dioxide  (cytosol)
   Genes: PAC1_RS05070 and PAC1_RS05080
   MetaNetX MNXR81380

99. 3-oxoacyl-[acyl-carrier-protein] reductase (n-C10:0) (3OAR100), EC 1.1.1.100
   3-Oxodecanoyl-[acyl-carrier protein] + proton + Nicotinamide adenine dinucleotide phosphate - reduced <-> (R)-3-Hydroxydecanoyl-[acyl-carrier protein] + Nicotinamide adenine dinucleotide phosphate  (cytosol)
   Genes: PAC1_RS00760 or PAC1_RS09195 or PAC1_RS07940
   MetaNetX MNXR68183

100. 3-hydroxyacyl-[acyl-carrier-protein] dehydratase (n-C10:0) (3HAD100), EC 4.2.1.59
   (R)-3-Hydroxydecanoyl-[acyl-carrier protein] -> Water + trans-Dec-2-enoyl-[acyl-carrier protein]  (cytosol)
   MetaNetX MNXR68167

101. enoyl-[acyl-carrier-protein] reductase (NADH) (n-C10:0) (EAR100x), EC 1.3.1.9
   proton + Nicotinamide adenine dinucleotide - reduced + trans-Dec-2-enoyl-[acyl-carrier protein] -> Decanoyl-ACP (n-C10:0ACP) + Nicotinamide adenine dinucleotide  (cytosol)
   Genes: PAC1_RS07935
   MetaNetX MNXR68768

102. 3-oxoacyl-[acyl-carrier-protein] synthase (n-C12:0) (3OAS120), EC 2.3.1.41
   Decanoyl-ACP (n-C10:0ACP) + proton + Malonyl-[acyl-carrier protein] -> 3-Oxododecanoyl-[acyl-carrier protein] + acyl carrier protein + Carbon dioxide  (cytosol)
   Genes: PAC1_RS05080 and PAC1_RS05070
   MetaNetX MNXR81381

103. 3-oxoacyl-[acyl-carrier-protein] reductase (n-C12:0) (3OAR120), EC 1.1.1.100
   3-Oxododecanoyl-[acyl-carrier protein] + proton + Nicotinamide adenine dinucleotide phosphate - reduced <-> (R)-3-Hydroxydodecanoyl-[acyl-carrier protein] + Nicotinamide adenine dinucleotide phosphate  (cytosol)
   Genes: PAC1_RS09195 or PAC1_RS00760 or PAC1_RS07940
   MetaNetX MNXR68184

104. 3-hydroxyacyl-[acyl-carrier-protein] dehydratase (n-C12:0) (3HAD120), EC 4.2.1.59
   (R)-3-Hydroxydodecanoyl-[acyl-carrier protein] -> Water + trans-Dodec-2-enoyl-[acyl-carrier protein]  (cytosol)
   MetaNetX MNXR68168

105. enoyl-[acyl-carrier-protein] reductase (NADH) (n-C12:0) (EAR120x), EC 1.3.1.9
   proton + Nicotinamide adenine dinucleotide - reduced + trans-Dodec-2-enoyl-[acyl-carrier protein] -> Dodecanoyl-ACP (n-C12:0ACP) + Nicotinamide adenine dinucleotide  (cytosol)
   Genes: PAC1_RS07935
   MetaNetX MNXR68770

106. 3-oxoacyl-[acyl-carrier-protein] synthase (n-C14:0) (3OAS140), EC 2.3.1.41
   Dodecanoyl-ACP (n-C12:0ACP) + proton + Malonyl-[acyl-carrier protein] -> 3-Oxotetradecanoyl-[acyl-carrier protein] + acyl carrier protein + Carbon dioxide  (cytosol)
   Genes: PAC1_RS05080 and PAC1_RS05070
   MetaNetX MNXR81382

107. 3-oxoacyl-[acyl-carrier-protein] reductase (n-C14:0) (3OAR140), EC 1.1.1.100
   3-Oxotetradecanoyl-[acyl-carrier protein] + proton + Nicotinamide adenine dinucleotide phosphate - reduced <-> (R)-3-Hydroxytetradecanoyl-[acyl-carrier protein] + Nicotinamide adenine dinucleotide phosphate  (cytosol)
   Genes: PAC1_RS00760 or PAC1_RS09195 or PAC1_RS07940
   MetaNetX MNXR68185

108. 3-hydroxyacyl-[acyl-carrier-protein] dehydratase (n-C14:0) (3HAD140), EC 4.2.1.59
   (R)-3-Hydroxytetradecanoyl-[acyl-carrier protein] -> Water + trans-Tetradec-2-enoyl-[acyl-carrier protein]  (cytosol)
   MetaNetX MNXR68170

109. enoyl-[acyl-carrier-protein] reductase (NADH) (n-C14:0) (EAR140x), EC 1.3.1.9
   proton + Nicotinamide adenine dinucleotide - reduced + trans-Tetradec-2-enoyl-[acyl-carrier protein] -> Myristoyl-ACP (n-C14:0ACP) + Nicotinamide adenine dinucleotide  (cytosol)
   Genes: PAC1_RS07935
   MetaNetX MNXR68773

110. 3-oxoacyl-[acyl-carrier-protein] synthase (n-C16:0) (3OAS160), EC 2.3.1.41
   proton + Malonyl-[acyl-carrier protein] + Myristoyl-ACP (n-C14:0ACP) -> 3-Oxohexadecanoyl-[acyl-carrier protein] + acyl carrier protein + Carbon dioxide  (cytosol)
   Genes: PAC1_RS05080 and PAC1_RS05070
   MetaNetX MNXR81383

111. 3-oxoacyl-[acyl-carrier-protein] reductase (n-C16:0) (3OAR160), EC 1.1.1.100
   3-Oxohexadecanoyl-[acyl-carrier protein] + proton + Nicotinamide adenine dinucleotide phosphate - reduced <-> R-3-hydroxypalmitoyl-[acyl-carrier protein] + Nicotinamide adenine dinucleotide phosphate  (cytosol)
   Genes: PAC1_RS00760 or PAC1_RS09195 or PAC1_RS07940
   MetaNetX MNXR68186

112. 3-hydroxyacyl-[acyl-carrier-protein] dehydratase (n-C16:0) (3HAD160), EC 4.2.1.59
   R-3-hydroxypalmitoyl-[acyl-carrier protein] -> Water + trans-Hexadec-2-enoyl-[acyl-carrier protein]  (cytosol)
   MetaNetX MNXR68172

113. enoyl-[acyl-carrier-protein] reductase (NADH) (n-C16:0) (EAR160x), EC 1.3.1.9
   proton + Nicotinamide adenine dinucleotide - reduced + trans-Hexadec-2-enoyl-[acyl-carrier protein] -> Nicotinamide adenine dinucleotide + Palmitoyl-ACP (n-C16:0ACP)  (cytosol)
   Genes: PAC1_RS07935
   MetaNetX MNXR74372

114. 3-oxoacyl-[acyl-carrier-protein] synthase (n-C18:0) (3OAS180), EC 2.3.1.41
   proton + Malonyl-[acyl-carrier protein] + Palmitoyl-ACP (n-C16:0ACP) -> 3-Oxooctadecanoyl-[acyl-carrier protein] + acyl carrier protein + Carbon dioxide  (cytosol)
   Genes: PAC1_RS05070 and PAC1_RS05080
   MetaNetX MNXR79893

115. 3-oxoacyl-[acyl-carrier-protein] reductase (n-C18:0) (3OAR180), EC 1.1.1.100
   3-Oxooctadecanoyl-[acyl-carrier protein] + proton + Nicotinamide adenine dinucleotide phosphate - reduced <-> (R)-3-Hydroxyoctadecanoyl-[acyl-carrier protein] + Nicotinamide adenine dinucleotide phosphate  (cytosol)
   Genes: PAC1_RS07940 or PAC1_RS09195 or PAC1_RS00760
   MetaNetX MNXR27735

116. 3-hydroxyacyl-[acyl-carrier-protein] dehydratase (n-C18:0) (3HAD180), EC 4.2.1.59
   (R)-3-Hydroxyoctadecanoyl-[acyl-carrier protein] -> Water + trans-octadec-2-enoyl-[acyl-carrier protein]  (cytosol)
   MetaNetX MNXR27736

117. enoyl-[acyl-carrier-protein] reductase (NADH) (n-C18:0) (EAR180x), EC 1.3.1.9
   proton + Nicotinamide adenine dinucleotide - reduced + trans-octadec-2-enoyl-[acyl-carrier protein] -> Nicotinamide adenine dinucleotide + Octadecanoyl-ACP (n-C18:0ACP)  (cytosol)
   Genes: PAC1_RS07935
   MetaNetX MNXR27738